One subsystem of Model Exported from COBRA Toolbox (hongzhonglu/yeast_GEM_multi_omics_analysis), a genome-scale metabolic model of Saccharomyces cerevisiae S288C: 4 reactions and 7 genes.

1. chitin synthase
   UDP-N-acetyl-alpha-D-glucosamine -> chitin + H+ + UDP  (cytoplasm)
   Genes: CHS3 [YBR023C] or CHS2 [YBR038W] or CHS1 [YNL192W]

2. [1,4-(N-Acetyl-beta-D-glucosaminyl)]n glycanohydrolase
   chitin + H2O <-> N-Acetyl-D-glucosamine  (cytoplasm)
   Genes: CTS2 [YDR371W] or CTS1 [YLR286C]
   Note: added after new annotation (PR #142)

3. glucosamine-6-phosphate deaminase
   alpha-D-glucosamine 6-phosphate + H2O -> ammonium + D-fructose 6-phosphate  (cytoplasm)

4. NADH:ferricytochrome-b5 oxidoreductase
   NADH + 2 Ferricytochrome b5 <-> H+ + NAD + 2 Ferrocytochrome b5  (cytoplasm)
   Genes: CBR1 [YIL043C] or PGA3 [YML125C]
   Note: added after new annotation (PR #142)

Subsystem: Amino sugar and nucleotide sugar metabolism